One subsystem of GCA_000011065.1 (dienerlab/2026_strain_course), a genome-scale metabolic model of an organism or community that the file does not name: 32 reactions and 5 genes.

- NAD + Ethanol <=> H+ + NADH + Acetaldehyde in the cytosol. Ethanol:NAD+ oxidoreductase (EC 1.1.1.1), encoded by AE015928_1_3869.
- NAD + Glycerol <=> H+ + NADH + D-Glyceraldehyde in the cytosol. Glycerol:NAD+ oxidoreductase (EC 1.1.1.21), encoded by AE015928_1_1419 or AE015928_1_2733 or AE015928_1_3869.
- 2,3-Dihydroxy-isovalerate => H2O + 3-Methyl-2-oxobutanoate in the cytosol. 2,3-Dihydroxy-3-methylbutanoate hydro-lyase (EC 4.2.1.9), encoded by AE015928_1_2135.
- NAD + Retinol <=> H+ + NADH + Retinal in the cytosol. Retinol:NAD+ oxidoreductase (EC 1.1.1.1), encoded by AE015928_1_3869.
- NADH + Mevaldate => NAD + Mevalonic acid in the cytosol. (R)-Mevalonate:NAD+ oxidoreductase (EC 1.1.1.1), encoded by AE015928_1_3869.
- H+ + NADH + Propanal <=> NAD + Optal in the cytosol. Propane-1,3-diol:NAD+ 1-oxidoreductase (EC 1.1.1.1), encoded by AE015928_1_3869.
- NAD + 2-phenylethanol <=> H+ + NADH + alpha-Tolualdehyde in the cytosol. Phenylethylalcohol:NAD+ oxidoreductase (EC 1.1.1.1), encoded by AE015928_1_3869.
- NAD + Tyrosol <=> H+ + NADH + 4-Hydroxyphenylacetaldehyde in the cytosol. 4-Hydroxyphenylethanol:NAD+ oxidoreductase (EC 1.1.1.1), encoded by AE015928_1_3869.
- NAD + 5beta-Cholestane-3alpha,7alpha,26-triol <=> H+ + NADH + 3alpha,7alpha-Dihydroxy-5beta-cholestan-26-al in the cytosol. rxn03282 (EC 1.1.1.1), encoded by AE015928_1_3869.
- NAD + 3,4-Dihydroxyphenylethyleneglycol <=> H+ + NADH + 3,4-Dihydroxymandelaldehyde in the cytosol. 3,4-Dihydroxyphenylethyleneglycol:NAD+ oxidoreductase (EC 1.1.1.1), encoded by AE015928_1_3869.
- NAD + Isoamyl alcohol <=> H+ + NADH + 3-Methylbutanal in the cytosol. 3-Methylbutanol:NAD(P) oxidoreductase (EC 1.1.1.1), encoded by AE015928_1_3869.
- NAD + 1-Naphthalenemethanol <=> H+ + NADH + 1-Naphthaldehyde in the cytosol. 1-hydroxymethylnaphthalene:NAD+ oxidoreductase (EC 1.1.1.1), encoded by AE015928_1_3869.
- NAD + (2-Naphthyl)methanol <=> H+ + NADH + 2-Naphthaldehyde in the cytosol. (2-naphthyl)methanol:NAD+ oxidoreductase (EC 1.1.1.1), encoded by AE015928_1_3869.
- H+ + NADH + Chloral hydrate => H2O + NAD + Trichloroethanol in the cytosol. Trichloroethanol:NAD+ oxidoreductase (EC 1.1.1.1), encoded by AE015928_1_3869.
- H+ + NADH + Aldophosphamide <=> NAD + Alcophosphamide in the cytosol. alcophosphamide:NAD+ oxidoreductase (EC 1.1.1.1), encoded by AE015928_1_3869.
- NAD + 2-Phenyl-1,3-propanediol monocarbamate <=> H+ + NADH + 3-Carbamoyl-2-phenylpropionaldehyde in the cytosol. 2-phenyl-1,3-propanediol monocarbamate:NAD+ oxidoreductase (EC 1.1.1.1), encoded by AE015928_1_3869.
- NAD + 4-Hydroxy-5-phenyltetrahydro-1,3-oxazin-2-one <=> H+ + NADH + 5-Phenyl-1,3-oxazinane-2,4-dione in the cytosol. 4-hydroxy-5-phenyltetrahydro-1,3-oxazin-2-one:NAD+ oxidoreductase (EC 1.1.1.1), encoded by AE015928_1_3869.
- H+ + NADH + 2-methylpropanal => NAD + Isobutyl alcohol in the cytosol. aldehyde dehydrogenase (isobutyl alcohol, NAD) (EC 1.1.1.1), encoded by AE015928_1_3869.
- NAD + trans-3-Chloro-2-propene-1-ol <=> H+ + NADH + 3-Chloroallyl aldehyde in the cytosol. trans-3-Chloro-2-propene-1-ol:NAD+ oxidoreductase (EC 1.1.1.1), encoded by AE015928_1_3869.
- NAD + cis-3-Chloro-2-propene-1-ol <=> H+ + NADH + cis-3-Chloroallyl aldehyde in the cytosol. cis-3-Chloro-2-propene-1-ol:NAD+ oxidoreductase (EC 1.1.1.1), encoded by AE015928_1_3869.
- (2R)-2,3-dihydroxy-3-methylbutanoate => H2O + 3-Methyl-2-oxobutanoate in the cytosol. (R)-2,3-Dihydroxy-3-methylbutanoate hydro-lyase (EC 4.2.1.9), encoded by AE015928_1_2135.
- 2 Pyruvate + H+ => CO2 + ALCTT in the cytosol. pyruvate:pyruvate acetaldehydetransferase (decarboxylating) (EC 2.2.1.6), encoded by AE015928_1_2134.
- ALCTT + TPP <=> Pyruvate + 2-Hydroxyethyl-ThPP in the cytosol. 2-Acetolactate pyruvate-lyase (carboxylating) (EC 2.2.1.6), encoded by AE015928_1_2134.
- Pyruvate + H+ + TPP => CO2 + 2-Hydroxyethyl-ThPP in the cytosol. pyruvate:thiamin diphosphate acetaldehydetransferase (decarboxylating) (EC 2.2.1.6), encoded by AE015928_1_2134.
- 2-Hydroxyethyl-ThPP + 2-Oxobutyrate <=> TPP + 2-Aceto-2-hydroxybutanoate in the cytosol. (S)-2-Aceto-2-hydroxybutanoate pyruvate-lyase (carboxylating) (EC 2.2.1.6), encoded by AE015928_1_2134.
- TPP + (2S)-2-hydroxy-2-methyl-3-oxobutanoate <=> Pyruvate + 2-Hydroxyethyl-ThPP in the cytosol. (S)-2-Acetolactate pyruvate-lyase (carboxylating) (EC 2.2.1.6), encoded by AE015928_1_2134.
- Pyruvate + H+ + 2-Oxobutyrate => CO2 + 2-Aceto-2-hydroxybutanoate in the cytosol. pyruvate:2-oxobutanoate acetaldehydetransferase (decarboxylating) (EC 2.2.1.6), encoded by AE015928_1_2134.
- H+ + NADPH + 2-Aceto-2-hydroxybutanoate <=> NADP + 2,3-Dihydroxy-3-methylvalerate in the cytosol. ketol-acid reductoisomerase (2-Acetolactate) (EC 1.1.1.383), no gene assigned.
- 2,3-Dihydroxy-3-methylvalerate => H2O + 3MOP in the cytosol. (R)-2,3-Dihydroxy-3-methylpentanoate hydro-lyase (EC 4.2.1.9), encoded by AE015928_1_2135.
- H+ + 3MOP => CO2 + 2-Methylbutanal in the cytosol. (3S)-3-Methyl-2-oxopentanoate carboxy-lyase (EC 4.1.1.72), no gene assigned.
- 2,3-Dihydroxy-3-methylvalerate => H2O + (R)-2-Oxo-3-methylpentanoate in the cytosol. dihydroxy-acid dehydratase (2,3-dihydroxy-3-methylpentanoate) (EC 4.2.1.9), encoded by AE015928_1_2135.
- 2 Pyruvate + H+ => CO2 + (2S)-2-hydroxy-2-methyl-3-oxobutanoate in the cytosol. pyruvate:pyruvate acetaldehydetransferase (decarboxylating) (EC 2.2.1.6), encoded by AE015928_1_2134.

Genes: AE015928_1_2134, AE015928_1_3869, AE015928_1_1419, AE015928_1_2733, AE015928_1_2135

Subsystem: pyruvate fermentation to isobutanol (engineered)